Lactobacillus fructivorans KCTC 3543 = DSM 20203 (Tjmoutinho/Lactobacillus): Streptomycin biosynthesis
Organism: Fructilactobacillus fructivorans
4 reactions and 5 genes.
The model file names no subsystems; reactions are grouped by the subsystem or pathway that their identifiers have in BiGG, VMH, KEGG or MetaCyc, so a group may be only a fragment of its pathway.

1. 1D-myo-Inositol 3-phosphate phosphohydrolase (rxn00883_c), EC 3.1.3.25
   H2O + Inositol 3-phosphate => Phosphate + L-Inositol  (cytosol)
   Genes: 941770_._4_._peg_._354

2. ATP:streptomycin 6-phosphotransferase (rxn01593_c), EC 2.7.1.72
   ATP + Streptomycin <=> ADP + Streptomycin 6-phosphate  (cytosol)
   Genes: 941770_._4_._peg_._1180 or 941770_._4_._peg_._17

3. ATP:D-glucose 6-phosphotransferase (rxn00216_c), EC 2.7.1.1, 2.7.1.2
   ATP + D-Glucose <=> ADP + H+ + D-glucose-6-phosphate  (cytosol)
   Genes: 941770_._4_._peg_._131

4. dTDP-6-deoxy-L-mannose:NADP+ 4-oxidoreductase (rxn02003_c), EC 1.1.1.133
   NADP + dTDP-rhamnose <=> NADPH + H+ + dTDP-4-oxo-L-rhamnose  (cytosol)
   Genes: 941770_._4_._peg_._610 or 941770_._4_._peg_._610

Genes: 941770_._4_._peg_._354, 941770_._4_._peg_._1180, 941770_._4_._peg_._17, 941770_._4_._peg_._131, 941770_._4_._peg_._610